Benzoate degradation in Vibrio cholerae LMA3984-4
Subsystem of Path2Models BMID000000142366, a genome-scale metabolic model of Vibrio cholerae LMA3984-4. It holds 4 reactions and 4 genes.
The model assigns no subsystems; reactions are grouped by the KEGG pathway of their KEGG reaction, so a group may be only a fragment of its pathway. Arrows are two-way because the pipeline did not curate directions.

reaction | equation | compartment | EC | gene rule | PMID
(S)-3-Hydroxybutanoyl-CoA hydro-lyase | H2O + crotonoyl-CoA(4-) <-> (S)-3-hydroxybutanoyl-CoA(4-) | intracellular | 4.2.1.-, 4.2.1.116, 4.2.1.17, 4.2.1.55 | VCLMA_A0903 or VCLMA_A2448 | -
(S)-3-Hydroxybutanoyl-CoA:NADP+ oxidoreductase | H(+) + acetoacetyl-CoA(4-) + NADPH <-> (S)-3-hydroxybutanoyl-CoA(4-) + NADP(+) | intracellular | 1.1.1.157, 1.1.1.35 | VCLMA_A0903 or VCLMA_A2448 | -
Acetyl-CoA:acetyl-CoA C-acetyltransferase | CoA + acetoacetyl-CoA(4-) <-> 2 acetyl-CoA(4-) | intracellular | 2.3.1.16, 2.3.1.9 | VCLMA_B0477 | -
acetaldehyde:NAD+ oxidoreductase (CoA-acetylating) | H(+) + NADH(2-) + acetyl-CoA(4-) <-> CoA + acetaldehyde + NAD(+) | intracellular | 1.2.1.10 | VCLMA_A1771 | -

Genes: VCLMA_A0903, VCLMA_A2448, VCLMA_B0477, VCLMA_A1771